A KEGG organism pathway
Organism: Faecalibacterium duncaniae JCM 31915 (Prokaryotes > Bacteria > Clostridia > Faecalibacterium)
The steps and any description are KEGG's general ones. This genome's genes are matched to them by orthology.

Reaction sequence 1 (genes listed for only part of it):
Step 1: Tetrahydrofolate <=> 5,10-Methylenetetrahydrofolate. Reaction R00945. No gene is listed for this step.
Step 2: 5,10-Methylenetetrahydrofolate <=> 5,10-Methenyltetrahydrofolate. 5,10-Methylenetetrahydrofolate + NADP+ <=> 5,10-Methenyltetrahydrofolate + NADPH (R01220, EC 1.5.1.5). Catalysed by methylenetetrahydrofolate dehydrogenase (NADP+) / methenyltetrahydrofolate cyclohydrolase: GXM22_09615.
Step 3: 5,10-Methenyltetrahydrofolate <=> 10-Formyltetrahydrofolate. 5,10-Methenyltetrahydrofolate + H2O <=> 10-Formyltetrahydrofolate + H+ (R01655, EC 3.5.4.9). Catalysed by methylenetetrahydrofolate dehydrogenase (NADP+) / methenyltetrahydrofolate cyclohydrolase: GXM22_09615; methenyltetrahydrofolate cyclohydrolase: GXM22_09620.
Step 4: 10-Formyltetrahydrofolate <=> Tetrahydrofolate. Tetrahydrofolate + Formate + ATP <=> ADP + Orthophosphate + 10-Formyltetrahydrofolate (R00943, EC 6.3.4.3). Catalysed by formate--tetrahydrofolate ligase: GXM22_03845.

Further reactions:
* 5-Methyltetrahydrofolate <=> Tetrahydrofolate. 5-Methyltetrahydrofolate + L-Homocysteine <=> Tetrahydrofolate + L-Methionine (R00946, EC 2.1.1.13). Catalysed by 5-methyltetrahydrofolate--homocysteine methyltransferase: GXM22_13770; methionine synthase / methylenetetrahydrofolate reductase (NADH): GXM22_03070.
* 5,10-Methylenetetrahydrofolate <=> Tetrahydrofolate. 5,10-Methylenetetrahydrofolate + dUMP + NADPH + H+ <=> Tetrahydrofolate + dTMP + NADP+ (R06613, EC 2.1.1.148). Catalysed by thymidylate synthase (FAD): GXM22_08950.
* 5,10-Methylenetetrahydrofolate => 5-Methyltetrahydrofolate. 5-Methyltetrahydrofolate + NAD+ <=> 5,10-Methylenetetrahydrofolate + NADH + H+ (R07168, EC 1.5.1.54). Catalysed by methionine synthase / methylenetetrahydrofolate reductase (NADH): GXM22_03070.
* Folinic acid => 5,10-Methenyltetrahydrofolate. ATP + Folinic acid + H+ <=> ADP + Orthophosphate + 5,10-Methenyltetrahydrofolate (R02301, EC 6.3.3.2). Catalysed by 5-formyltetrahydrofolate cyclo-ligase: GXM22_09625.
* 5,10-Methenyltetrahydrofolate => Tetrahydrofolate. 5'-Phosphoribosylglycinamide + 5,10-Methenyltetrahydrofolate + H2O <=> 5'-Phosphoribosyl-N-formylglycinamide + Tetrahydrofolate (R04326, EC 2.1.2.2). Catalysed by phosphoribosylglycinamide formyltransferase 1: GXM22_05205.
* 10-Formyltetrahydrofolate => Tetrahydrofolate. L-Methionyl-tRNA + 10-Formyltetrahydrofolate <=> Tetrahydrofolate + N-Formylmethionyl-tRNA (R03940, EC 2.1.2.9). Catalysed by methionyl-tRNA formyltransferase: GXM22_06935.
* 10-Formyltetrahydrofolate <=> Tetrahydrofolate. 10-Formyltetrahydrofolate + 5'-Phosphoribosylglycinamide <=> Tetrahydrofolate + 5'-Phosphoribosyl-N-formylglycinamide (R04325, EC 2.1.2.2). Catalysed by phosphoribosylglycinamide formyltransferase 1: GXM22_05205.
* 10-Formyltetrahydrofolate <=> Tetrahydrofolate. 10-Formyltetrahydrofolate + 1-(5'-Phosphoribosyl)-5-amino-4-imidazolecarboxamide <=> Tetrahydrofolate + 1-(5'-Phosphoribosyl)-5-formamido-4-imidazolecarboxamide (R04560, EC 2.1.2.3). Catalysed by phosphoribosylaminoimidazolecarboxamide formyltransferase / IMP cyclohydrolase: GXM22_05215.

The pathway described above: One carbon pool by folate - Faecalibacterium duncaniae JCM 31915
KEGG pathway fdu00670
Class: Metabolism > Metabolism of cofactors and vitamins
